One subsystem of Treponema_bryantii_NK4A124_[TrebryNK4A124_FD]-draft (thh32/MiMiC2), a genome-scale metabolic model of Treponema bryantii NK4A124: 4 reactions and 2 genes.

reaction | equation | compartment | EC | gene rule | PMID
3-methyl-2-oxobutanoate:NAD+ oxidoreductase (CoA-mehtylpropanoylating) | NAD + CoA + 3-Methyl-2-oxobutanoate → CO2 + NADH + Isobutyryl-CoA | cytosol | 1.2.1.25 | scaffold00009_150647_149601 | -
4-methyl-2-oxopentanoate:NAD+ oxidoreductase (CoA-mehtylpropanoylating) | NAD + CoA + 4MOP → CO2 + NADH + Isovaleryl-CoA | cytosol | 1.2.1.25 | scaffold00009_150647_149601 | -
(S)-3-methyl-2-oxopentanoate:NAD+ 2-oxidoreductase (CoA-methylbutanoylating) | NAD + CoA + 3MOP → CO2 + NADH + 2-Methylbutyryl-CoA | cytosol | 1.2.1.25 | scaffold00009_150647_149601 | -
3-Methylcrotonoyl-CoA:carbon-dioxide ligase (ADP-forming) | ATP + H2CO3 + Dimethylacryloyl-CoA → H+ + ADP + Phosphate + 3-Methylglutaconyl-CoA | cytosol | 6.4.1.4 | scaffold00002_240246_238762 | -

Subsystem: L-leucine degradation I